Aromatic Compounds Degradation, B Ketoadipate pathway in an organism or community that the file does not name
Subsystem of SRR9206145.asm1 (Gibbons-Lab/2021_microbiome_course_data), a genome-scale metabolic model of an organism or community that the file does not name. It holds 5 reactions.
The model file names no subsystems; reactions are grouped by the subsystem or pathway that their identifiers have in BiGG, VMH, KEGG or MetaCyc, so a group may be only a fragment of its pathway.

- 3-Dehydroshikimate => 3,4-Dihydroxybenzoate + H2O in the cytosol. Dehydroshikimate dehydratase (EC 4.2.1.118), no gene assigned.
- 3,4-Dihydroxybenzoate + O2 => Cis,cis-Butadiene-1,2,4-tricarboxylate + 2 H+ in the cytosol. Protocatechuate 3 4 dioxygenase (EC 1.13.11.3), no gene assigned.
- Cis,cis-Butadiene-1,2,4-tricarboxylate + H+ => 4-Carboxymuconolactone in the cytosol. 3 carboxy cis cis muconate cycloisomerase (EC 5.5.1.2), no gene assigned.
- 5-Oxo-4,5-dihydrofuran-2-acetate + H2O => 3-Oxoadipate + H+ in the cytosol. 3-oxoadipate enol-lactone hydrolase (EC 3.1.1.24), no gene assigned.
- 3-Oxoadipate + Succinyl-CoA => 3-Oxoadipyl-CoA + Succinate in the cytosol. 3-oxoadipate CoA-transferase (EC 2.8.3.6), no gene assigned.